Model Exported from COBRA Toolbox (hongzhonglu/yeast_GEM_multi_omics_analysis): Alanine, aspartate and glutamate metabolism
Organism: Saccharomyces cerevisiae S288C
12 reactions and 13 genes.

1. alanine glyoxylate aminotransferase (r_0156)
   glyoxylate + L-alanine -> L-glycine + pyruvate  (cytoplasm)
   Genes: AGX1 [YFL030W]

2. L-Alanine:2-oxoglutarate aminotransferase (r_4226)
   2-oxoglutarate + L-alanine <-> L-glutamate + pyruvate  (cytoplasm)
   Genes: ALT2 [YDR111C]
   Note: added after new annotation (PR #142)

3. aspartate transaminase (r_0216)
   2-oxoglutarate + L-aspartate <-> L-glutamate + oxaloacetate  (cytoplasm)
   Genes: AAT2 [YLR027C]

4. glutamate decarboxylase (r_0469)
   H+ + L-glutamate -> CO2 + gamma-aminobutyrate  (cytoplasm)
   Genes: GAD1 [YMR250W]

5. 4-aminobutyrate transaminase (r_0068)
   2-oxoglutarate + gamma-aminobutyrate -> L-glutamate + succinic semialdehyde  (cytoplasm)
   Genes: UGA1 [YGR019W]

6. glutamine synthetase (r_0476)
   ammonium + ATP + L-glutamate -> ADP + H+ + L-glutamine + phosphate  (cytoplasm)
   Genes: GLN1 [YPR035W]

7. asparagine synthase (glutamine-hydrolysing) (r_0211)
   ATP + H2O + L-aspartate + L-glutamine -> AMP + diphosphate + H+ + L-asparagine + L-glutamate  (cytoplasm)
   Genes: ASN2 [YGR124W] or ASN1 [YPR145W]

8. glutamate synthase (NADH2) (r_0472)
   2-oxoglutarate + H+ + L-glutamine + NADH -> 2 L-glutamate + NAD  (cytoplasm)
   Genes: GLT1 [YDL171C]

9. succinate-semialdehyde dehydrogenase (NADP) (r_1023)
   H2O + NADP(+) + succinic semialdehyde -> 2 H+ + NADPH + succinate  (cytoplasm)
   Genes: UGA2 [YBR006W]

10. aspartate transaminase (r_0218)
   2-oxoglutarate + L-aspartate <-> L-glutamate + oxaloacetate  (cytoplasm)
   Genes: AAT2 [YLR027C]

11. glutamate dehydrogenase (NADP) (r_0471)
   2-oxoglutarate + ammonium + H+ + NADPH -> H2O + L-glutamate + NADP(+)  (cytoplasm)
   Genes: GDH3 [YAL062W] or GDH1 [YOR375C]

12. L-alanine transaminase (r_0674)
   2-oxoglutarate + L-alanine <-> L-glutamate + pyruvate  (cytoplasm)
   Genes: ALT1 [YLR089C]